One subsystem of AGORA2 Escherichia coli M605, a genome-scale metabolic model of Escherichia coli M605, version 2.01: 205 reactions and 74 genes (part 2 of 2).

reaction | equation | compartment | EC | gene rule | PMID
isotetradecanoyl-1-acylglycerol-3-phosphate O-acyltransferase | 1-isotetradecanoyl-sn-glycerol 3-phosphate (12-methyl-tridecanoyl, iso-C14) + fa1coa,Iso-C14:0 CoA Isotetradecanoyl-CoA -> Coenzyme A + proton + 1,2-diisotetradecanoyl-sn-glycerol 3-phosphate (12-methyl-tridecanoyl, iso-C14) | cytosol | 2.3.1.51 | WP_000965712.1 or ECIG_RS08630 | -
isotetradecanoyl-phosphatidate cytidylyltransferase | CTP + proton + 1,2-diisotetradecanoyl-sn-glycerol 3-phosphate (12-methyl-tridecanoyl, iso-C14) -> CDP-1,2-diisotetradecanoylglycerol (12-methyl-tridecanoyl, iso-C14) + Diphosphate | cytosol | 2.7.7.41 | WP_000922438.1 or ECIG_RS24280 | -
isotetradecanoyl-CDPdiacylglycerolsn-glycerol-3-phosphate 3-phosphatidyltransferase | CDP-1,2-diisotetradecanoylglycerol (12-methyl-tridecanoyl, iso-C14) + Glycerol 3-phosphate -> CMP + proton + Phosphatidylglycerophosphate (12-methyltridecanoyl, iso-C14) | cytosol | 2.7.8.5 | ECIG_RS14650 or WP_001160188.1 | -
isotetradecanoyl-Phosphatidylglycerophosphate phosphohydrolase | Water + Phosphatidylglycerophosphate (12-methyltridecanoyl, iso-C14) -> Phosphatidylglycerol (12-methyltridecanoyl, iso-C14) + hydrogenphosphate | cytosol | 3.1.3.27 | (WP_000154050.1 or ECIG_RS23050) or (ECIG_RS18420 or WP_001256547.1) | -
isotetradecanoyl-CDPdiacylglycerol-serine O-phosphatidyltransferase | CDP-1,2-diisotetradecanoylglycerol (12-methyl-tridecanoyl, iso-C14) + L-serine -> CMP + proton + Phosphatidylserine (12-methyl-tridecanoyl, iso-C14) | cytosol | 2.7.8.8 | ECIG_RS10870 | -
isotetradecanoyl-phosphatidylserine decarboxylase | proton + Phosphatidylserine (12-methyl-tridecanoyl, iso-C14) -> Carbon dioxide + Phosphatidylethanolamine (12-methyl-tridecanoyl, iso-C14) | cytosol | 4.1.1.65 | ECIG_RS01840 | -
isopentadecanoyl-glycerol-3-phosphate O-acyltransferase | Glycerol 3-phosphate + proton + fa3coa,Iso-C15:0 CoA Isopentadecanoyl-CoA -> 1-isopentadecanoyl-sn-glycerol 3-phosphate (13-methyl-tetradecanoyl, iso-C15) + Coenzyme A | cytosol | 2.3.1.15 | (ECIG_RS03475 or WP_001272796.1) or (ECIG_RS08400 and ECIG_RS19570) | -
isopentadecanoyl-1-acylglycerol-3-phosphate O-acyltransferase | 1-isopentadecanoyl-sn-glycerol 3-phosphate (13-methyl-tetradecanoyl, iso-C15) + fa3coa,Iso-C15:0 CoA Isopentadecanoyl-CoA -> Coenzyme A + proton + 1,2-diisopentadecanoyl-sn-glycerol 3-phosphate (13-methyl-tetradecanoyl, iso-C15) | cytosol | 2.3.1.51 | WP_000965712.1 or ECIG_RS08630 | -
isopentadecanoyl-phosphatidate cytidylyltransferase | CTP + proton + 1,2-diisopentadecanoyl-sn-glycerol 3-phosphate (13-methyl-tetradecanoyl, iso-C15) -> CDP-1,2-diisopentadecanoylglycerol (13-methyl-tetradecanoyl, iso-C15) + Diphosphate | cytosol | 2.7.7.41 | ECIG_RS24280 or WP_000922438.1 | -
isopentadecanoyl-CDPdiacylglycerolsn-glycerol-3-phosphate 3-phosphatidyltransferase | CDP-1,2-diisopentadecanoylglycerol (13-methyl-tetradecanoyl, iso-C15) + Glycerol 3-phosphate -> CMP + proton + Phosphatidylglycerophosphate (13-methyltetradecanoyl, iso-C15) | cytosol | 2.7.8.5 | ECIG_RS14650 or WP_001160188.1 | -
isopentadecanoyl-Phosphatidylglycerophosphate phosphohydrolase | Water + Phosphatidylglycerophosphate (13-methyltetradecanoyl, iso-C15) -> Phosphatidylglycerol (13-methyltetradecanoyl, iso-C15) + hydrogenphosphate | cytosol | 3.1.3.27 | (WP_000154050.1 or ECIG_RS23050) or (ECIG_RS18420 or WP_001256547.1) | -
isopentadecanoyl-CDPdiacylglycerol-serine O-phosphatidyltransferase | CDP-1,2-diisopentadecanoylglycerol (13-methyl-tetradecanoyl, iso-C15) + L-serine -> CMP + proton + Phosphatidylserine (13-methyl-tetradecanoyl, iso-C15) | cytosol | 2.7.8.8 | ECIG_RS10870 | -
isopentadecanoyl-phosphatidylserine decarboxylase | proton + Phosphatidylserine (13-methyl-tetradecanoyl, iso-C15) -> Carbon dioxide + Phosphatidylethanolamine (13-methyl-tetradecanoyl, iso-C15) | cytosol | 4.1.1.65 | ECIG_RS01840 | -
isohexadecanoyl-glycerol-3-phosphate O-acyltransferase | Glycerol 3-phosphate + proton + fa6coa,Iso-C16:0 CoA Isohexadecanoyl-CoA -> 1-isohexadecanoyl-sn-glycerol 3-phosphate (14-methyl-pentadecanoyl, iso-C16) + Coenzyme A | cytosol | 2.3.1.15 | (WP_001272796.1 or ECIG_RS03475) or (ECIG_RS08400 and ECIG_RS19570) | -
isohexadecanoyl-1-acylglycerol-3-phosphate O-acyltransferase | 1-isohexadecanoyl-sn-glycerol 3-phosphate (14-methyl-pentadecanoyl, iso-C16) + fa6coa,Iso-C16:0 CoA Isohexadecanoyl-CoA -> Coenzyme A + proton + 1,2-diisohexadecanoyl-sn-glycerol 3-phosphate (14-methyl-pentadecanoyl, iso-C16) | cytosol | 2.3.1.51 | ECIG_RS08630 or WP_000965712.1 | -
isohexadecanoyl-phosphatidate cytidylyltransferase | CTP + proton + 1,2-diisohexadecanoyl-sn-glycerol 3-phosphate (14-methyl-pentadecanoyl, iso-C16) -> CDP-1,2-diisohexadecanoylglycerol (14-methyl-pentadecanoyl, iso-C16) + Diphosphate | cytosol | 2.7.7.41 | ECIG_RS24280 or WP_000922438.1 | -
isohexadecanoyl-CDPdiacylglycerolsn-glycerol-3-phosphate 3-phosphatidyltransferase | CDP-1,2-diisohexadecanoylglycerol (14-methyl-pentadecanoyl, iso-C16) + Glycerol 3-phosphate -> CMP + proton + Phosphatidylglycerophosphate (14-methylpentadecanoyl, iso-C16) | cytosol | 2.7.8.5 | ECIG_RS14650 or WP_001160188.1 | -
isohexadecanoyl-Phosphatidylglycerophosphate phosphohydrolase | Water + Phosphatidylglycerophosphate (14-methylpentadecanoyl, iso-C16) -> Phosphatidylglycerol (14-methylpentadecanoyl, iso-C16) + hydrogenphosphate | cytosol | 3.1.3.27 | (WP_000154050.1 or ECIG_RS23050) or (ECIG_RS18420 or WP_001256547.1) | -
isohexadecanoyl-CDPdiacylglycerol-serine O-phosphatidyltransferase | CDP-1,2-diisohexadecanoylglycerol (14-methyl-pentadecanoyl, iso-C16) + L-serine -> CMP + proton + Phosphatidylserine (14-methyl-pentadecanoyl, iso-C16) | cytosol | 2.7.8.8 | ECIG_RS10870 | -
isohexadecanoyl-phosphatidylserine decarboxylase | proton + Phosphatidylserine (14-methyl-pentadecanoyl, iso-C16) -> Carbon dioxide + Phosphatidylethanolamine (14-methyl-pentadecanoyl, iso-C16) | cytosol | 4.1.1.65 | ECIG_RS01840 | -
isoheptadecanoyl-glycerol-3-phosphate O-acyltransferase | Glycerol 3-phosphate + fa11coa, Iso-C17:0 CoA Isoheptadecanoyl-CoA -> 1-isoheptadecanoyl-sn-glycerol 3-phosphate (15-methyl-hexadecanoyl, iso-C17) + Coenzyme A | cytosol | 2.3.1.15 | (WP_001272796.1 or ECIG_RS03475) or (ECIG_RS19570 and ECIG_RS08400) | -
isoheptadecanoyl-1-acylglycerol-3-phosphate O-acyltransferase | 1-isoheptadecanoyl-sn-glycerol 3-phosphate (15-methyl-hexadecanoyl, iso-C17) + fa11coa, Iso-C17:0 CoA Isoheptadecanoyl-CoA -> Coenzyme A + 1,2-diisoheptadecanoyl-sn-glycerol 3-phosphate (15-methyl-hexadecanoyl, iso-C17) | cytosol | 2.3.1.51 | WP_000965712.1 or ECIG_RS08630 | -
isoheptadecanoyl-phosphatidate cytidylyltransferase | CTP + proton + 1,2-diisoheptadecanoyl-sn-glycerol 3-phosphate (15-methyl-hexadecanoyl, iso-C17) -> CDP-1,2-diisoheptadecanoylglycerol (15-methyl-hexadecanoyl, iso-C17) + Diphosphate | cytosol | 2.7.7.41 | WP_000922438.1 or ECIG_RS24280 | -
isoheptadecanoyl-CDPdiacylglycerolsn-glycerol-3-phosphate 3-phosphatidyltransferase | CDP-1,2-diisoheptadecanoylglycerol (15-methyl-hexadecanoyl, iso-C17) + Glycerol 3-phosphate -> CMP + proton + Phosphatidylglycerophosphate (15-methyl-hexadecanoyl, iso-C17) | cytosol | 2.7.8.5 | ECIG_RS14650 or WP_001160188.1 | -
isoheptadecanoyl-Phosphatidylglycerophosphate phosphohydrolase | Water + Phosphatidylglycerophosphate (15-methyl-hexadecanoyl, iso-C17) -> Phosphatidylglycerol (15-methyl-hexadecanoyl, iso-C17) + hydrogenphosphate | cytosol | 3.1.3.27 | (ECIG_RS23050 or WP_000154050.1) or (ECIG_RS18420 or WP_001256547.1) | -
isoheptadecanoyl-CDPdiacylglycerol-serine O-phosphatidyltransferase | CDP-1,2-diisoheptadecanoylglycerol (15-methyl-hexadecanoyl, iso-C17) + L-serine -> CMP + proton + Phosphatidylserine (15-methyl-hexadecanoyl, iso-C17) | cytosol | 2.7.8.8 | ECIG_RS10870 | -
isoheptadecanoyl-phosphatidylserine decarboxylase | proton + Phosphatidylserine (15-methyl-hexadecanoyl, iso-C17) -> Carbon dioxide + Phosphatidylethanolamine (15-methyl-hexadecanoyl, iso-C17) | cytosol | 4.1.1.65 | ECIG_RS01840 | -
glycerol-3-phosphate cytidylyltransferase | CTP + Glycerol 3-phosphate + proton -> CDPglycerol + Diphosphate | cytosol | 2.7.7.39 | ECIG_RS23895 | -
Glycerol-3-Phosphate Dehydrogenase (NAD) | Glycerol 3-phosphate + Nicotinamide adenine dinucleotide <-> Dihydroxyacetone phosphate + proton + Nicotinamide adenine dinucleotide - reduced | cytosol | 1.1.1.94 | ECIG_RS05745 or ECIG_RS05745 | -
Alkaline Phosphatase | Dihydroxyacetone phosphate + Water -> glycerone + hydrogenphosphate | cytosol | 3.1.3.1 | (WP_001295821.1 or ECIG_RS23220) or WP_000114249.1 | -
Acyl-CoA:glycerone-phosphate O-acyltransferase | Acyl coenzyme A + Dihydroxyacetone phosphate <-> 1-acylglycerone 3-phosphate(2-) + Coenzyme A + proton | cytosol | - | ECIG_RS03645 or WP_001122786.1 | -
glycerol-3-phosphate dehydrogenase (NADP) | Glycerol 3-phosphate + Nicotinamide adenine dinucleotide phosphate -> Dihydroxyacetone phosphate + proton + Nicotinamide adenine dinucleotide phosphate - reduced | cytosol | 1.1.1.94 | ECIG_RS05745 or ECIG_RS05745 | -
glycerol-3-phosphate dehydrogenase (ubiquinone-8) | Glycerol 3-phosphate + Ubiquinone-8 -> Dihydroxyacetone phosphate + Ubiquinol-8 | cytosol | 1.1.99.5 | WP_000448164.1 | -
glycerol-3-phosphate dehydrogenase (menaquinone-8) | Glycerol 3-phosphate + Menaquinone 8 -> Dihydroxyacetone phosphate + Menaquinol 8 | cytosol | 1.1.99.5 | ECIG_RS06675 or ((ECIG_RS12885 or WP_001209934.1) and ECIG_RS12890) | -
glycerol-3-phosphate dehydrogenase (demethylmenaquinone-8) | 2-Demethylmenaquinone 8 + Glycerol 3-phosphate -> 2-Demethylmenaquinol 8 + Dihydroxyacetone phosphate | cytosol | 1.1.99.5 | ECIG_RS06675 or ((WP_001209934.1 or ECIG_RS12885) and ECIG_RS12890) | -
glycerol 3 phosphate dehydrogenase FAD irreversible | Flavin adenine dinucleotide oxidized + Glycerol 3-phosphate -> Dihydroxyacetone phosphate + Flavin adenine dinucleotide reduced | cytosol | - | (WP_001209934.1 or ECIG_RS12885) or ECIG_RS06675 or ECIG_RS12890 or WP_000448164.1 | -
Phosphatidylserine syntase (n-C14:0) | CDP-1,2-ditetradecanoylglycerol + L-serine -> CMP + proton + phosphatidylserine (ditetradecanoyl, n-C14:0) | cytosol | 2.7.8.8 | ECIG_RS10870 | -
Phosphatidylserine decarboxylase (n-C14:0) | proton + phosphatidylserine (ditetradecanoyl, n-C14:0) -> Carbon dioxide + phosphatidylethanolamine (ditetradecanoyl, n-C14:0) | cytosol | 4.1.1.65 | ECIG_RS01840 | -
N-Acyl-L-amino-acid amidohydrolase | N-Acyl-L-amino acid + Water <-> R total + proton + L-2-Amino acid | cytosol | - | WP_001277795.1 | -
6-carboxyhexanoate-CoA ligase | ATP + Coenzyme A + Pimelate -> AMP + Pimeloyl-CoA + Diphosphate | cytosol | 6.2.1.14 | - | -
diacylglycerol kinase (n-C12:0) | 1,2-Diacyl-sn-glycerol (didodecanoyl, n-C12:0) + ATP -> ADP + proton + 1,2-didodecanoyl-sn-glycerol 3-phosphate | cytosol | 2.7.1.107 | WP_000002907.1 or ECIG_RS03470 | -
diacylglycerol kinase (n-C14:0) | 1,2-Diacyl-sn-glycerol (ditetradecanoyl, n-C14:0) + ATP -> ADP + proton + 1,2-ditetradecanoyl-sn-glycerol 3-phosphate | cytosol | 2.7.1.107 | ECIG_RS03470 or WP_000002907.1 | -
diacylglycerol kinase (n-C14:1) | 1,2-Diacyl-sn-glycerol (ditetradec-7-enoyl, n-C14:1) + ATP -> ADP + proton + 1,2-ditetradec-7-enoyl-sn-glycerol 3-phosphate | cytosol | 2.7.1.107 | ECIG_RS03470 or WP_000002907.1 | -
diacylglycerol kinase (n-C16:0) | 1,2-Diacyl-sn-glycerol (dihexadecanoyl, n-C16:0) + ATP -> ADP + proton + 1,2-dihexadecanoyl-sn-glycerol 3-phosphate | cytosol | 2.7.1.107 | WP_000002907.1 or ECIG_RS03470 | -
diacylglycerol kinase (n-C16:1) | 1,2-Diacyl-sn-glycerol (dihexadec-9-enoyl, n-C16:1) + ATP -> ADP + proton + 1,2-dihexadec-9-enoyl-sn-glycerol 3-phosphate | cytosol | 2.7.1.107 | WP_000002907.1 or ECIG_RS03470 | -
diacylglycerol kinase (n-C18:0) | 1,2-Diacyl-sn-glycerol (dioctadecanoyl, n-C18:0) + ATP -> ADP + proton + 1,2-dioctadecanoyl-sn-glycerol 3-phosphate | cytosol | 2.7.1.107 | ECIG_RS03470 or WP_000002907.1 | -
diacylglycerol kinase (n-C18:1) | 1,2-Diacyl-sn-glycerol (dioctadec-11-enoyl, n-C18:1) + ATP -> ADP + proton + 1,2-dioctadec-11-enoyl-sn-glycerol 3-phosphate | cytosol | 2.7.1.107 | WP_000002907.1 or ECIG_RS03470 | -
Ethanolamine-Phosphate Cytidylyltransferase | (2-Aminoethyl)phosphonate + CTP + proton -> CMP-2-aminoethylphosphonate + Diphosphate | cytosol | 2.7.7.14 | ECIG_RS22100 | -
Glycerophosphodiester Phosphodiesterase (Glycerophosphocholine) | sn-Glycero-3-phosphocholine + Water -> Choline + Glycerol 3-phosphate + proton | cytosol | 3.1.4.2, 3.1.4.46 | (WP_000073605.1 or ECIG_RS06530 or WP_000779078.1) or ECIG_RS12900 | -
Choline dehydrogenase (NADP) | Choline + Nicotinamide adenine dinucleotide phosphate <-> betaine aldehyde + proton + Nicotinamide adenine dinucleotide phosphate - reduced | cytosol | - | ECIG_RS23425 or ECIG_RS21900 or ECIG_RS17795 or ECIG_RS18600 or WP_001058802.1 or ECIG_RS05835 or WP_001385631.1 or ECIG_RS01310 or WP_000737374.1 or WP_000234742.1 | -
Phosphatidylcholine:Sterol O-Acyltransferase | cholesterol + Phosphatidylcholine -> lysophosphatidylcholine + cholesterol ester | cytosol | 2.3.1.43 | ECIG_RS21190 or WP_000118851.1 or WP_000524961.1 | -
Lysolecithin 2,3-acylmutase | 2-Acyl-Sn-Glycero-3-Phosphocholine <-> lysophosphatidylcholine | cytosol | - | ECIG_RS07855 or WP_000071137.1 | -
anteisoheptadecanoyl-Diacylglycerol kinase | 1,2-Dianteisoheptadecanoyl-sn-glycerol + ATP -> ADP + proton + 1,2-dianteisoheptadecanoyl-sn-glycerol 3-phosphate (14-methyl-hexadecanoyl, anteiso-C17) | cytosol | 2.7.1.107 | WP_000002907.1 or ECIG_RS03470 | -
anteisopentadecanoyl-Diacylglycerol kinase | 1,2-Dianteisopentadecanoyl-sn-glycerol + ATP -> ADP + proton + 1,2-dianteisopentadecanoyl-sn-glycerol 3-phosphate (12-methyl-tetradecanoyl, anteiso-C15) | cytosol | 2.7.1.107 | WP_000002907.1 or ECIG_RS03470 | -
isoheptadecanoyl-Diacylglycerol kinase | 1,2-Diisoheptadecanoyl-sn-glycerol + ATP -> ADP + proton + 1,2-diisoheptadecanoyl-sn-glycerol 3-phosphate (15-methyl-hexadecanoyl, iso-C17) | cytosol | 2.7.1.107 | WP_000002907.1 or ECIG_RS03470 | -
isohexadecanoyl-Diacylglycerol kinase | 1,2-Diisohexadecanoyl-sn-glycerol + ATP -> ADP + proton + 1,2-diisohexadecanoyl-sn-glycerol 3-phosphate (14-methyl-pentadecanoyl, iso-C16) | cytosol | 2.7.1.107 | WP_000002907.1 or ECIG_RS03470 | -
isopentadecanoyl-Diacylglycerol kinase | 1,2-Diisopentadecanoyl-sn-glycerol + ATP -> ADP + proton + 1,2-diisopentadecanoyl-sn-glycerol 3-phosphate (13-methyl-tetradecanoyl, iso-C15) | cytosol | 2.7.1.107 | WP_000002907.1 or ECIG_RS03470 | -
isotetradecanoyl-Diacylglycerol kinase | 1,2-Diisotetradecanoyl-sn-glycerol + ATP -> ADP + proton + 1,2-diisotetradecanoyl-sn-glycerol 3-phosphate (12-methyl-tridecanoyl, iso-C14) | cytosol | 2.7.1.107 | WP_000002907.1 or ECIG_RS03470 | -
Lysophospholipase L1 (2-acylglycerophosphoethanolamine, n-C12:0) | 1-Acyl-sn-glycero-3-phosphoethanolamine (n-C12:0) + Water -> laurate + sn-Glycero-3-phosphoethanolamine + proton | cytosol | 3.1.1.5 | WP_000487669.1 or ECIG_RS04635 | -
Glycerophosphodiester phosphodiesterase (Glycerophosphoethanolamine) | sn-Glycero-3-phosphoethanolamine + Water -> Ethanolamine + Glycerol 3-phosphate + proton | cytosol | 3.1.4.46 | (WP_000073605.1 or ECIG_RS06530 or WP_000779078.1) or ECIG_RS12900 | -
Lysophospholipase L1 (2-acylglycerophosphoethanolamine, n-C14:0) | 1-Acyl-sn-glycero-3-phosphoethanolamine (n-C14:0) + Water -> sn-Glycero-3-phosphoethanolamine + proton + tetradecanoate (n-C14:0) | cytosol | 3.1.1.5 | ECIG_RS04635 or WP_000487669.1 | -
Lysophospholipase L1 (2-acylglycerophosphoethanolamine, n-C14:1) | 1-Acyl-sn-glycero-3-phosphoethanolamine (n-C14:1) + Water -> sn-Glycero-3-phosphoethanolamine + proton + tetradecenoate (n-C14:1) | cytosol | 3.1.1.5 | ECIG_RS04635 or WP_000487669.1 | -
Lysophospholipase L1 (2-acylglycerophosphoethanolamine, n-C16:0) | 1-Acyl-sn-glycero-3-phosphoethanolamine (n-C16:0) + Water -> sn-Glycero-3-phosphoethanolamine + proton + Hexadecanoate (n-C16:0) | cytosol | 3.1.1.5 | WP_000487669.1 or ECIG_RS04635 | -
Lysophospholipase L1 (2-acylglycerophosphoethanolamine, n-C16:1) | 1-Acyl-sn-glycero-3-phosphoethanolamine (n-C16:1) + Water -> sn-Glycero-3-phosphoethanolamine + proton + Hexadecenoate (n-C16:1) | cytosol | 3.1.1.5 | ECIG_RS04635 or WP_000487669.1 | -
Lysophospholipase L1 (2-acylglycerophosphoethanolamine, n-C18:0) | 1-Acyl-sn-glycero-3-phosphoethanolamine (n-C18:0) + Water -> sn-Glycero-3-phosphoethanolamine + proton + octadecanoate (n-C18:0) | cytosol | 3.1.1.5 | WP_000487669.1 or ECIG_RS04635 | -
Lysophospholipase L1 (2-acylglycerophosphoethanolamine, n-C18:1) | 1-Acyl-sn-glycero-3-phosphoethanolamine (n-C18:1) + Water -> sn-Glycero-3-phosphoethanolamine + proton + octadecenoate (n-C18:1) | cytosol | 3.1.1.5 | WP_000487669.1 or ECIG_RS04635 | -
Lysophospholipase L1 (2-acylglycerophosphoglycerol, n-C12:0) | 1-Acyl-sn-glycero-3-phosphoglycerol (n-C12:0) + Water -> laurate + Glycerophosphoglycerol + proton | cytosol | 3.1.1.5 | WP_000487669.1 or ECIG_RS04635 | -
Glycerophosphodiester phosphodiesterase (Glycerophosphoglycerol) | Glycerophosphoglycerol + Water -> Glycerol 3-phosphate + Glycerol + proton | cytosol | 3.1.4.46 | (WP_000779078.1 or ECIG_RS06530 or WP_000073605.1) or ECIG_RS12900 | -
Lysophospholipase L1 (2-acylglycerophosphoglycerol, n-C14:0) | 1-Acyl-sn-glycero-3-phosphoglycerol (n-C14:0) + Water -> Glycerophosphoglycerol + proton + tetradecanoate (n-C14:0) | cytosol | 3.1.1.5 | WP_000487669.1 or ECIG_RS04635 | -
Lysophospholipase L1 (2-acylglycerophosphoglycerol, n-C14:1) | 1-Acyl-sn-glycero-3-phosphoglycerol (n-C14:1) + Water -> Glycerophosphoglycerol + proton + tetradecenoate (n-C14:1) | cytosol | 3.1.1.5 | WP_000487669.1 or ECIG_RS04635 | -
Lysophospholipase L1 (2-acylglycerophosphoglycerol, n-C16:0) | 1-Acyl-sn-glycero-3-phosphoglycerol (n-C16:0) + Water -> Glycerophosphoglycerol + proton + Hexadecanoate (n-C16:0) | cytosol | 3.1.1.5 | WP_000487669.1 or ECIG_RS04635 | -
Lysophospholipase L1 (2-acylglycerophosphoglycerol, n-C16:1) | 1-Acyl-sn-glycero-3-phosphoglycerol (n-C16:1) + Water -> Glycerophosphoglycerol + proton + Hexadecenoate (n-C16:1) | cytosol | 3.1.1.5 | ECIG_RS04635 or WP_000487669.1 | -
Lysophospholipase L1 (2-acylglycerophosphoglycerol, n-C18:0) | 1-Acyl-sn-glycero-3-phosphoglycerol (n-C18:0) + Water -> Glycerophosphoglycerol + proton + octadecanoate (n-C18:0) | cytosol | 3.1.1.5 | ECIG_RS04635 or WP_000487669.1 | -
Lysophospholipase L1 (2-acylglycerophosphoglycerol, n-C18:1) | 1-Acyl-sn-glycero-3-phosphoglycerol (n-C18:1) + Water -> Glycerophosphoglycerol + proton + octadecenoate (n-C18:1) | cytosol | 3.1.1.5 | ECIG_RS04635 or WP_000487669.1 | -
Lysophospholipase L2 (2-acylglycerophosphotidate, n-C12:0) | 2-dodecanoyl-sn-glycerol 3-phosphate + Water -> laurate + Glycerol 3-phosphate + 2 proton | cytosol | 3.1.1.5 | WP_000487669.1 or ECIG_RS04635 | -
Lysophospholipase L2 (2-acylglycerophosphotidate, n-C14:0) | 2-tetradecanoyl-sn-glycerol 3-phosphate + Water -> Glycerol 3-phosphate + 2 proton + tetradecanoate (n-C14:0) | cytosol | 3.1.1.5 | ECIG_RS04635 or WP_000487669.1 | -
Lysophospholipase L2 (2-acylglycerophosphotidate, n-C14:1) | 2-tetradec-7-enoyl-sn-glycerol 3-phosphate + Water -> Glycerol 3-phosphate + 2 proton + tetradecenoate (n-C14:1) | cytosol | 3.1.1.5 | ECIG_RS04635 or WP_000487669.1 | -
Lysophospholipase L2 (2-acylglycerophosphotidate, n-C16:0) | 2-hexadecanoyl-sn-glycerol 3-phosphate + Water -> Glycerol 3-phosphate + 2 proton + Hexadecanoate (n-C16:0) | cytosol | 3.1.1.5 | WP_000487669.1 or ECIG_RS04635 | -
Lysophospholipase L2 (2-acylglycerophosphotidate, n-C16:1) | 2-hexadec-9-enoyl-sn-glycerol 3-phosphate + Water -> Glycerol 3-phosphate + 2 proton + Hexadecenoate (n-C16:1) | cytosol | 3.1.1.5 | ECIG_RS04635 or WP_000487669.1 | -
Lysophospholipase L2 (2-acylglycerophosphotidate, n-C18:0) | 2-octadecanoyl-sn-glycerol 3-phosphate + Water -> Glycerol 3-phosphate + 2 proton + octadecanoate (n-C18:0) | cytosol | 3.1.1.5 | ECIG_RS04635 or WP_000487669.1 | -
Lysophospholipase L2 (2-acylglycerophosphotidate, n-C18:1) | 2-octadec-11-enoyl-sn-glycerol 3-phosphate + Water -> Glycerol 3-phosphate + 2 proton + octadecenoate (n-C18:1) | cytosol | 3.1.1.5 | WP_000487669.1 or ECIG_RS04635 | -
Lysophospholipase L2 (2-acylglycerophosphoethanolamine, n-C12:0) | 2-Acyl-sn-glycero-3-phosphoethanolamine (n-C12:0) + Water -> laurate + sn-Glycero-3-phosphoethanolamine + proton | cytosol | 3.1.1.5 | WP_000487669.1 or ECIG_RS04635 | -
Lysophospholipase L2 (2-acylglycerophosphoethanolamine, n-C14:0) | 2-Acyl-sn-glycero-3-phosphoethanolamine (n-C14:0) + Water -> sn-Glycero-3-phosphoethanolamine + proton + tetradecanoate (n-C14:0) | cytosol | 3.1.1.5 | WP_000487669.1 or ECIG_RS04635 | -
Lysophospholipase L2 (2-acylglycerophosphoethanolamine, n-C14:1) | 2-Acyl-sn-glycero-3-phosphoethanolamine (n-C14:1) + Water -> sn-Glycero-3-phosphoethanolamine + proton + tetradecenoate (n-C14:1) | cytosol | 3.1.1.5 | ECIG_RS04635 or WP_000487669.1 | -
Lysophospholipase L2 (2-acylglycerophosphoethanolamine, n-C16:0) | 2-Acyl-sn-glycero-3-phosphoethanolamine (n-C16:0) + Water -> sn-Glycero-3-phosphoethanolamine + proton + Hexadecanoate (n-C16:0) | cytosol | 3.1.1.5 | WP_000487669.1 or ECIG_RS04635 | -
Lysophospholipase L2 (2-acylglycerophosphoethanolamine, n-C16:1) | 2-Acyl-sn-glycero-3-phosphoethanolamine (n-C16:1) + Water -> sn-Glycero-3-phosphoethanolamine + proton + Hexadecenoate (n-C16:1) | cytosol | 3.1.1.5 | ECIG_RS04635 or WP_000487669.1 | -
Lysophospholipase L2 (2-acylglycerophosphoethanolamine, n-C18:0) | 2-Acyl-sn-glycero-3-phosphoethanolamine (n-C18:0) + Water -> sn-Glycero-3-phosphoethanolamine + proton + octadecanoate (n-C18:0) | cytosol | 3.1.1.5 | ECIG_RS04635 or WP_000487669.1 | -
Lysophospholipase L2 (2-acylglycerophosphoethanolamine, n-C18:1) | 2-Acyl-sn-glycero-3-phosphoethanolamine (n-C18:1) + Water -> sn-Glycero-3-phosphoethanolamine + proton + octadecenoate (n-C18:1) | cytosol | 3.1.1.5 | ECIG_RS04635 or WP_000487669.1 | -
Lysophospholipase L2 (2-acylglycerophosphoglycerol, n-C12:0) | 2-Acyl-sn-glycero-3-phosphoglycerol (n-C12:0) + Water -> laurate + Glycerophosphoglycerol + proton | cytosol | 3.1.1.5 | WP_000487669.1 or ECIG_RS04635 | -
Lysophospholipase L2 (2-acylglycerophosphoglycerol, n-C14:0) | 2-Acyl-sn-glycero-3-phosphoglycerol (n-C14:0) + Water -> Glycerophosphoglycerol + proton + tetradecanoate (n-C14:0) | cytosol | 3.1.1.5 | WP_000487669.1 or ECIG_RS04635 | -
Lysophospholipase L2 (2-acylglycerophosphoglycerol, n-C14:1) | 2-Acyl-sn-glycero-3-phosphoglycerol (n-C14:1) + Water -> Glycerophosphoglycerol + proton + tetradecenoate (n-C14:1) | cytosol | 3.1.1.5 | WP_000487669.1 or ECIG_RS04635 | -
Lysophospholipase L2 (2-acylglycerophosphoglycerol, n-C16:0) | 2-Acyl-sn-glycero-3-phosphoglycerol (n-C16:0) + Water -> Glycerophosphoglycerol + proton + Hexadecanoate (n-C16:0) | cytosol | 3.1.1.5 | ECIG_RS04635 or WP_000487669.1 | -
Lysophospholipase L2 (2-acylglycerophosphoglycerol, n-C16:1) | 2-Acyl-sn-glycero-3-phosphoglycerol (n-C16:1) + Water -> Glycerophosphoglycerol + proton + Hexadecenoate (n-C16:1) | cytosol | 3.1.1.5 | WP_000487669.1 or ECIG_RS04635 | -
Lysophospholipase L2 (2-acylglycerophosphoglycerol, n-C18:0) | 2-Acyl-sn-glycero-3-phosphoglycerol (n-C18:0) + Water -> Glycerophosphoglycerol + proton + octadecanoate (n-C18:0) | cytosol | 3.1.1.5 | WP_000487669.1 or ECIG_RS04635 | -
Lysophospholipase L2 (2-acylglycerophosphoglycerol, n-C18:1) | 2-Acyl-sn-glycero-3-phosphoglycerol (n-C18:1) + Water -> Glycerophosphoglycerol + proton + octadecenoate (n-C18:1) | cytosol | 3.1.1.5 | ECIG_RS04635 or WP_000487669.1 | -
Serine-phosphoethanolamine ethanolaminephosphohydrolase | Water + Serine phosphoethanolamine <-> O-phosphonatoethanaminium(1-) + proton + L-serine | cytosol | - | ECIG_RS08540 | -
Phosphoethanolamine Cytidyltransferase | CTP + O-phosphonatoethanaminium(1-) + proton -> CDP-ethanolamine(1-) + Diphosphate | cytosol | 2.7.7.14 | ECIG_RS22100 | -
Alkyl Acylglycerol Phosphoethanolamine Transferase | 1-alkyl 2-acylglycerol + CDP-ethanolamine(1-) + proton -> 1-alkyl 2-acylglycerol 3-phosphoethanolamine + CMP + Water | cytosol | - | ECIG_RS24830 or WP_000964131.1 | -
S-Adenosyl-L-Methionine:Ethanolamine-Phosphate N-Methyltransferase | S-Adenosyl-L-methionine + O-phosphonatoethanaminium(1-) <-> N-methylethanolaminium phosphate(1-) + S-Adenosyl-L-homocysteine + proton | cytosol | 2.1.1.103 | WP_000139090.1 | -
CTP:N-methylethanolamine-phosphate cytidylyltransferase | N-methylethanolaminium phosphate(1-) + CTP + proton <-> CDP-N-methylethanolamine + Diphosphate | cytosol | - | WP_000246149.1 or ECIG_RS10210 | -

Subsystem: Glycerophospholipid metabolism